Fructose and mannose metabolism in Lactiplantibacillus plantarum
Subsystem of Lactobacillus plantarum strain RI-147 (Tjmoutinho/Lactobacillus), a genome-scale metabolic model of Lactiplantibacillus plantarum. It holds 8 reactions and 10 genes.
The model file names no subsystems; reactions are grouped by the subsystem or pathway that their identifiers have in BiGG, VMH, KEGG or MetaCyc, so a group may be only a fragment of its pathway.

1. ATP:D-glyceraldehyde 3-phosphotransferase (rxn00780_c), EC 2.7.1.28
   ATP + D-Glyceraldehyde <=> ADP + H+ + Glyceraldehyde3-phosphate  (cytosol)
   Genes: 1590_._379_._peg_._2202

2. D-sorbitol-6-phosphate:NAD 2-oxidoreductase (rxn03886_c), EC 1.1.1.140
   NAD + Sorbitol 6-phosphate <=> NADH + H+ + D-fructose-6-phosphate  (cytosol)
   Genes: 1590_._379_._peg_._1603 or 1590_._379_._peg_._1603

3. ATP:6-deoxy-L-galactose 1-phosphotransferase (rxn02262_c), EC 2.7.1.52
   ATP + L-Fucose <=> ADP + H+ + L-Fucose 1-phosphate  (cytosol)
   Genes: 1590_._379_._peg_._2239

4. ATP:D-fructose 1-phosphotransferase (rxn00627_c), EC 2.7.1.3
   ATP + D-Fructose <=> ADP + H+ + D-fructose-1-phosphate  (cytosol)
   Genes: 1590_._379_._peg_._1417

5. ATP:D-fructose-1-phosphate 6-phosphotransferase (rxn01492_c), EC 2.7.1.56
   ATP + D-fructose-1-phosphate <=> ADP + H+ + D-fructose-1,6-bisphosphate  (cytosol)
   Genes: 1590_._379_._peg_._2239 or 1590_._379_._peg_._22

6. L-Rhamnose ketol-isomerase (rxn01761_c), EC 5.3.1.14
   L-Rhamnose <=> L-Rhamnulose  (cytosol)
   Genes: 1590_._379_._peg_._1574 or 1590_._379_._peg_._1574

7. ATP:L-rhamnulose 1-phosphotransferase (rxn02161_c), EC 2.7.1.5
   ATP + L-Rhamnulose <=> ADP + H+ + L-Rhamnulose 1-phosphate  (cytosol)
   Genes: 1590_._379_._peg_._1576

8. L-Rhamnulose-1-phosphate lactaldehyde-lyase (rxn01621_c), EC 4.1.2.19
   L-Rhamnulose 1-phosphate <=> Glycerone-phosphate + L-Lactaldehyde  (cytosol)
   Genes: 1590_._379_._peg_._1573 or (1590_._379_._peg_._1068 or 1590_._379_._peg_._2413)

Genes: 1590_._379_._peg_._2202, 1590_._379_._peg_._2239, 1590_._379_._peg_._22, 1590_._379_._peg_._1576, 1590_._379_._peg_._1603, 1590_._379_._peg_._1417, 1590_._379_._peg_._1574, 1590_._379_._peg_._1573, 1590_._379_._peg_._1068, 1590_._379_._peg_._2413